Lactobacillus aviarius strain UMNLAv13 (Tjmoutinho/Lactobacillus): Nicotinate and nicotinamide metabolism
Organism: Ligilactobacillus aviarius
7 reactions and 6 genes.
The model file names no subsystems; reactions are grouped by the subsystem or pathway that their identifiers have in BiGG, VMH, KEGG or MetaCyc, so a group may be only a fragment of its pathway.

1. ATP:N-ribosylnicotinamide 5'-phosphotransferase, EC 2.7.1.22
   ATP + N-Ribosylnicotinamide <=> ADP + H+ + Nicotinamide ribonucleotide  (cytosol)
   Genes: 1606__SBML_DOT=SBML_DOT__peg_._979

2. ATP:nicotinamide-nucleotide adenylyltransferase, EC 2.7.7.1, 2.7.7.18
   ATP + Nicotinamide ribonucleotide <=> NAD + PPi  (cytosol)
   Genes: 1606__SBML_DOT=SBML_DOT__peg_._884

3. ATP:NAD+ 2'-phosphotransferase, EC 2.7.1.23
   ATP + NAD <=> NADP + ADP + H+  (cytosol)
   Genes: 1606__SBML_DOT=SBML_DOT__peg_._1197

4. Nicotinate-nucleotide:pyrophosphate phosphoribosyltransferase (carboxylating), EC 2.4.2.19
   H+ + PRPP + Quinolinate => CO2 + PPi + Nicotinate ribonucleotide  (cytosol)
   Genes: 1606__SBML_DOT=SBML_DOT__peg_._1171

5. ATP:nicotinamide-nucleotide adenylyltransferase, EC 2.7.7.1, 2.7.7.18
   ATP + Nicotinate ribonucleotide <=> PPi + Deamido-NAD  (cytosol)
   Genes: 1606__SBML_DOT=SBML_DOT__peg_._884 or 1606__SBML_DOT=SBML_DOT__peg_._884

6. deamido-NAD+:ammonia ligase (AMP-forming), EC 6.3.1.5, 6.3.5.1
   ATP + NH3 + Deamido-NAD => NAD + PPi + AMP + 2 H+  (cytosol)
   Genes: 1606__SBML_DOT=SBML_DOT__peg_._594

7. Nicotinate D-ribonucleotide:diphosphate phosphoribosyltransferase, EC 2.4.2.11
   PPi + Nicotinate ribonucleotide <=> PRPP + Niacin  (cytosol)
   Genes: 1606__SBML_DOT=SBML_DOT__peg_._593